Lactobacillus rhamnosus strain 784_LRHA (Tjmoutinho/Lactobacillus): Carbon fixation in photosynthetic organisms
Organism: Lacticaseibacillus rhamnosus
3 reactions and 5 genes.
The model file names no subsystems; reactions are grouped by the subsystem or pathway that their identifiers have in BiGG, VMH, KEGG or MetaCyc, so a group may be only a fragment of its pathway.

reaction | equation | compartment | EC | gene rule | PMID
rxn01334_c: Sedoheptulose 1,7-bisphosphate D-glyceraldehyde-3-phosphate-lyase | Sedoheptulose 1,7-bisphosphate <-> Glycerone-phosphate + D-Erythrose4-phosphate | cytosol | 4.1.2.-, 4.1.2.13 | 47715__SBML_DOTpSBML_DOT__peg_._1012 or 47715__SBML_DOTpSBML_DOT__peg_._2278 or 47715__SBML_DOTpSBML_DOT__peg_._2580 | -
rxn01345_c: Sedoheptulose 1,7-bisphosphate 1-phosphohydrolase | H2O + Sedoheptulose 1,7-bisphosphate -> Phosphate + Sedoheptulose7-phosphate | cytosol | 3.1.3.11, 3.1.3.37 | 47715__SBML_DOTpSBML_DOT__peg_._295 | -
rxn00548_c: D-fructose-6-phosphate D-erythrose-4-phosphate-lyase (adding phosphate; acetyl-phosphate-forming) | Phosphate + D-fructose-6-phosphate -> H2O + Acetylphosphate + D-Erythrose4-phosphate | cytosol | 4.1.2.22 | 47715__SBML_DOTpSBML_DOT__peg_._1000 | -